Biosynthesis of secondary metabolites - Clostridium intestinale (part 2 of 2)
KEGG pathway cint01110
Organism: Clostridium intestinale (Prokaryotes > Bacteria > Clostridia > Clostridium)
The steps and any description are KEGG's general ones. This genome's genes are matched to them by orthology.
Only part of this genome's gene assignments is listed here.

[Further reactions]
* Phosphoenolpyruvate + D-Erythrose 4-phosphate <=> 2-Dehydro-3-deoxy-D-arabino-heptonate 7-phosphate. Phosphoenolpyruvate + D-Erythrose 4-phosphate + H2O <=> 2-Dehydro-3-deoxy-D-arabino-heptonate 7-phosphate + Orthophosphate (R01826, EC 2.5.1.54). Catalysed by 3-deoxy-7-phosphoheptulonate synthase: aroF (HZF06_04755), aroF (HZF06_04790).
* Shikimate 3-phosphate <=> 5-O-(1-Carboxyvinyl)-3-phosphoshikimate. Phosphoenolpyruvate + Shikimate 3-phosphate <=> Orthophosphate + 5-O-(1-Carboxyvinyl)-3-phosphoshikimate (R03460, EC 2.5.1.19). Catalysed by 3-phosphoshikimate 1-carboxyvinyltransferase: aroA (HZF06_04765).
* 5-O-(1-Carboxyvinyl)-3-phosphoshikimate <=> Chorismate. 5-O-(1-Carboxyvinyl)-3-phosphoshikimate <=> Chorismate + Orthophosphate (R01714, EC 4.2.3.5). Catalysed by chorismate synthase: aroC (HZF06_04770).
* Amylose <=> Starch (R02110, EC 2.4.1.18). Catalysed by 1,4-alpha-glucan branching enzyme: glgB (HZF06_01100).
* Phenylpyruvate <=> L-Phenylalanine. L-Phenylalanine + 2-Oxoglutarate <=> Phenylpyruvate + L-Glutamate (R00694, EC 2.6.1.1). Catalysed by aspartate aminotransferase: HZF06_10775.
* Acyl-carrier protein + Malonyl-CoA <=> Malonyl-[acyl-carrier protein]. Malonyl-CoA + Acyl-carrier protein <=> CoA + Malonyl-[acyl-carrier protein] (R01626, EC 2.3.1.39). Catalysed by [acyl-carrier-protein] S-malonyltransferase: fabD (HZF06_09275).
* Acetyl-CoA <=> Malonyl-CoA. ATP + Acetyl-CoA + HCO3- <=> ADP + Orthophosphate + Malonyl-CoA (R00742, EC 6.4.1.2). Catalysed by acetyl-CoA carboxylase, biotin carboxylase subunit: HZF06_09300; acetyl-CoA carboxylase carboxyl transferase subunit alpha: HZF06_09310; acetyl-CoA carboxylase carboxyl transferase subunit beta: HZF06_09305; acetyl-CoA carboxylase biotin carboxyl carrier protein: accB (HZF06_09290).
* cis-beta-D-Glucosyl-2-hydroxycinnamate <=> cis-2-Hydroxycinnamate. cis-beta-D-Glucosyl-2-hydroxycinnamate + H2O <=> cis-2-Hydroxycinnamate + D-Glucose (R04998, EC 3.2.1.21). Catalysed by beta-glucosidase: bglX (HZF06_03440); beta-glucosidase: HZF06_18020.
* Malonyl-CoA <=> Dodecanoyl-[acyl-carrier protein]. Malonyl-CoA + Acetyl-CoA <=> Dodecanoyl-[acyl-carrier protein] (R11671). Catalysed by 3-oxoacyl-[acyl-carrier protein] reductase: fabG (HZF06_09280), HZF06_15010, HZF06_15600; [acyl-carrier-protein] S-malonyltransferase: fabD.
* L-Aspartate <=> Oxaloacetate. L-Aspartate + 2-Oxoglutarate <=> Oxaloacetate + L-Glutamate (R00355, EC 2.6.1.1). Catalysed by aspartate aminotransferase: HZF06_10775.
* Phosphoenolpyruvate + Glycerone <=> Pyruvate + Glycerone phosphate (R01012, EC 2.7.1.121). Catalysed by phosphoenolpyruvate---glycerone phosphotransferase subunit DhaK: dhaK (HZF06_08305).
* Pyruvate <=> Phosphoenolpyruvate. ATP + Pyruvate <=> ADP + Phosphoenolpyruvate (R00200, EC 2.7.1.40). Catalysed by pyruvate kinase: pyk (HZF06_02655), HZF06_06330, pyk (HZF06_18505).
* Pyruvate <=> Acetyl-CoA. 2 Reduced ferredoxin + Acetyl-CoA + CO2 + 2 H+ <=> 2 Oxidized ferredoxin + Pyruvate + CoA (R01196, EC 1.2.7.1, 1.2.7.11). Catalysed by 2-oxoglutarate/2-oxoacid ferredoxin oxidoreductase subunit alpha: HZF06_15590; 2-oxoglutarate/2-oxoacid ferredoxin oxidoreductase subunit beta: HZF06_15585; pyruvate-ferredoxin/flavodoxin oxidoreductase: nifJ (HZF06_03915), nifJ (HZF06_05300), nifJ (HZF06_22265).
* Dopamine <=> 3,4-Dihydroxyphenylacetaldehyde. Dopamine + H2O + Oxygen <=> 3,4-Dihydroxyphenylacetaldehyde + Ammonia + Hydrogen peroxide (R04300, EC 1.4.3.4). Catalysed by monoamine oxidase: HZF06_11075.
* L-Tyrosine <=> 3-(4-Hydroxyphenyl)pyruvate. L-Tyrosine + 2-Oxoglutarate <=> 3-(4-Hydroxyphenyl)pyruvate + L-Glutamate (R00734, EC 2.6.1.1). Catalysed by aspartate aminotransferase: HZF06_10775.
* Dimethylallyl diphosphate <=> tRNA containing 6-isopentenyladenosine. Dimethylallyl diphosphate + tRNA adenine <=> Diphosphate + tRNA containing 6-isopentenyladenosine (R01122, EC 2.5.1.75). Catalysed by tRNA dimethylallyltransferase: miaA (HZF06_10825).
* 2-Oxoglutarate <=> Succinyl-CoA. 2 Reduced ferredoxin + Succinyl-CoA + CO2 + 2 H+ <=> 2 Oxidized ferredoxin + 2-Oxoglutarate + CoA (R01197, EC 1.2.7.11, 1.2.7.3). Catalysed by 2-oxoglutarate/2-oxoacid ferredoxin oxidoreductase subunit alpha: HZF06_15590; 2-oxoglutarate/2-oxoacid ferredoxin oxidoreductase subunit beta: HZF06_15585.
* L-Glutamate <=> 2-Oxoglutarate. 2 L-Glutamate + NADP+ <=> L-Glutamine + 2-Oxoglutarate + NADPH + H+ (R00114, EC 1.4.1.13). Catalysed by glutamate synthase (NADPH) small chain: HZF06_00995, gltA (HZF06_20305), HZF06_22585, gltA (HZF06_23280).
* L-Glutamate <=> L-Glutamyl 5-phosphate. ATP + L-Glutamate <=> ADP + L-Glutamyl 5-phosphate (R00239, EC 2.7.2.11). Catalysed by glutamate 5-kinase: proB (HZF06_22385).
* L-Glutamate <=> N-Acetyl-L-glutamate. Acetyl-CoA + L-Glutamate <=> CoA + N-Acetyl-L-glutamate (R00259, EC 2.3.1.1). Catalysed by glutamate N-acetyltransferase / amino-acid N-acetyltransferase: argJ (HZF06_04925).
* N-Acetyl-L-glutamate <=> N-Acetyl-L-glutamate 5-phosphate. ATP + N-Acetyl-L-glutamate <=> ADP + N-Acetyl-L-glutamate 5-phosphate (R02649, EC 2.7.2.8). Catalysed by acetylglutamate kinase: argB (HZF06_04920).
* 3-Phospho-D-glycerate <=> 3-Phosphonooxypyruvate. 3-Phospho-D-glycerate + NAD+ <=> 3-Phosphonooxypyruvate + NADH + H+ (R01513, EC 1.1.1.95). Catalysed by D-3-phosphoglycerate dehydrogenase / 2-oxoglutarate reductase: HZF06_00680.
* L-Serine <=> Pyruvate. L-Serine <=> Pyruvate + Ammonia (R00220, EC 4.3.1.17). Catalysed by L-serine dehydratase: sdaAB (HZF06_04975), sdaAA (HZF06_04980).
* O-Phospho-L-serine <=> 3-Phosphonooxypyruvate. O-Phospho-L-serine + 2-Oxoglutarate <=> 3-Phosphonooxypyruvate + L-Glutamate (R04173, EC 2.6.1.52). Catalysed by phosphoserine aminotransferase: serC (HZF06_00675).
* L-Cystathionine <=> L-Homocysteine. L-Cystathionine + H2O <=> L-Homocysteine + Ammonia + Pyruvate (R01286, EC 4.4.1.13). Catalysed by cysteine-S-conjugate beta-lyase: HZF06_23680; cysteine-S-conjugate beta-lyase: HZF06_06170.
* L-Homocysteine <=> L-Methionine. 5-Methyltetrahydrofolate + L-Homocysteine <=> Tetrahydrofolate + L-Methionine (R00946, EC 2.1.1.13). Catalysed by 5-methyltetrahydrofolate--homocysteine methyltransferase: metH (HZF06_15545).
* 2-(2'-Methylthio)ethylmalic acid <=> 3-(2'-Methylthio)ethylmalic acid (R08620, EC 4.2.1.170). Catalysed by 3-isopropylmalate/(R)-2-methylmalate dehydratase large subunit: leuC.
* 2-Phospho-D-glycerate <=> Phosphoenolpyruvate. 2-Phospho-D-glycerate <=> Phosphoenolpyruvate + H2O (R00658, EC 4.2.1.11). Catalysed by enolase 1/2/3: eno (HZF06_05205).
* 2-Phospho-D-glycerate <=> 3-Phospho-D-glycerate (R01518, EC 5.4.2.11). Catalysed by 2,3-bisphosphoglycerate-dependent phosphoglycerate mutase: HZF06_08340.
* Ammonia <=> L-Glutamine. L-Glutamine + H2O <=> L-Glutamate + Ammonia (R00256, EC 6.3.5.5). Catalysed by carbamoyl-phosphate synthase large subunit: carB; carbamoyl-phosphate synthase small subunit: carA.
* L-Proline <=> (S)-1-Pyrroline-5-carboxylate. L-Proline + NAD+ <=> (S)-1-Pyrroline-5-carboxylate + NADH + H+ (R01248, EC 1.5.1.2). Catalysed by pyrroline-5-carboxylate reductase: proC (HZF06_22735).
* L-Proline <=> (S)-1-Pyrroline-5-carboxylate. L-Proline + NADP+ <=> (S)-1-Pyrroline-5-carboxylate + NADPH + H+ (R01251, EC 1.5.1.2). Catalysed by pyrroline-5-carboxylate reductase: proC.
* ATP + Glycerol <=> ADP + sn-Glycerol 3-phosphate (R00847, EC 2.7.1.30). Catalysed by glycerol kinase: glpK (HZF06_04230).
* CDP-diacylglycerol <=> Phosphatidylserine. CDP-diacylglycerol + L-Serine <=> CMP + Phosphatidylserine (R01800, EC 2.7.8.8). Catalysed by CDP-diacylglycerol---serine O-phosphatidyltransferase: pssA (HZF06_05045).
* Phosphatidylcholine <=> 1,2-Diacyl-sn-glycerol. Phosphatidylcholine + H2O <=> 1,2-Diacyl-sn-glycerol + Choline phosphate (R01312, EC 3.1.4.3). Catalysed by phospholipase C: HZF06_06105.
* 1,2-Diacyl-sn-glycerol <=> Phosphatidate. ATP + 1,2-Diacyl-sn-glycerol <=> ADP + Phosphatidate (R02240, EC 2.7.1.107). Catalysed by diacylglycerol kinase (ATP): HZF06_16425.
* Phosphatidylethanolamine <=> 1,2-Diacyl-sn-glycerol. Phosphatidylethanolamine + H2O <=> 1,2-Diacyl-sn-glycerol + Ethanolamine phosphate (R02052, EC 3.1.4.3). Catalysed by phospholipase C: HZF06_06105.
* ADP <=> ATP. ATP + NDP <=> ADP + Nucleoside triphosphate (R00331, EC 2.7.4.6). Catalysed by nucleoside-diphosphate kinase: ndk (HZF06_15500).
* S-Adenosylmethioninamine + Putrescine <=> Spermidine. S-Adenosylmethioninamine + Putrescine <=> 5'-Methylthioadenosine + Spermidine (R01920, EC 2.5.1.16). Catalysed by spermidine synthase: speE (HZF06_15520).
* D-Fructose 6-phosphate <=> D-Fructose 1,6-bisphosphate. ATP + D-Fructose 6-phosphate <=> ADP + D-Fructose 1,6-bisphosphate (R00756, EC 2.7.1.11). Catalysed by 6-phosphofructokinase 1: pfkA (HZF06_02650); ATP-dependent phosphofructokinase / diphosphate-dependent phosphofructokinase: HZF06_05600, HZF06_08940.
* D-Glyceraldehyde 3-phosphate <=> Glycerone phosphate (R01015, EC 5.3.1.1). Catalysed by triosephosphate isomerase (TIM): HZF06_03680, HZF06_05160.
* D-Glyceraldehyde 3-phosphate <=> 3-Phospho-D-glyceroyl phosphate. D-Glyceraldehyde 3-phosphate + Orthophosphate + NAD+ <=> 3-Phospho-D-glyceroyl phosphate + NADH + H+ (R01061, EC 1.2.1.12). Catalysed by glyceraldehyde 3-phosphate dehydrogenase (phosphorylating): gap (HZF06_05150).
* D-Glyceraldehyde 3-phosphate + D-Fructose 6-phosphate <=> D-Erythrose 4-phosphate + D-Xylulose 5-phosphate. D-Fructose 6-phosphate + D-Glyceraldehyde 3-phosphate <=> D-Erythrose 4-phosphate + D-Xylulose 5-phosphate (R01067, EC 2.2.1.1). Catalysed by transketolase: HZF06_01655, tkt (HZF06_07280).
* D-Glyceraldehyde 3-phosphate + Sedoheptulose 7-phosphate <=> D-Xylulose 5-phosphate + D-Ribose 5-phosphate. Sedoheptulose 7-phosphate + D-Glyceraldehyde 3-phosphate <=> D-Ribose 5-phosphate + D-Xylulose 5-phosphate (R01641, EC 2.2.1.1). Catalysed by transketolase: HZF06_01655, tkt.
* D-Ribose 5-phosphate <=> D-Ribulose 5-phosphate (R01056, EC 5.3.1.6). Catalysed by ribose 5-phosphate isomerase B: rpiB (HZF06_01705), rpiB (HZF06_02445), rpiB (HZF06_19545).
* D-Glyceraldehyde 3-phosphate + Sedoheptulose 7-phosphate <=> D-Erythrose 4-phosphate + D-Fructose 6-phosphate. Sedoheptulose 7-phosphate + D-Glyceraldehyde 3-phosphate <=> D-Erythrose 4-phosphate + D-Fructose 6-phosphate (R08575, EC 2.2.1.2). Catalysed by transaldolase: fsa (HZF06_07275).
* D-Fructose 6-phosphate <=> D-Fructose 1,6-bisphosphate. Diphosphate + D-Fructose 6-phosphate <=> Orthophosphate + D-Fructose 1,6-bisphosphate (R00764, EC 2.7.1.90). Catalysed by ATP-dependent phosphofructokinase / diphosphate-dependent phosphofructokinase: HZF06_05600, HZF06_08940.
* Indole <=> L-Tryptophan. L-Serine + Indole <=> L-Tryptophan + H2O (R00674, EC 4.2.1.20). Catalysed by tryptophan synthase alpha chain: HZF06_17175; tryptophan synthase beta chain: trpB; tryptophan synthase beta chain: HZF06_14130.
* L-Arginine <=> Urea + L-Ornithine. L-Arginine + H2O <=> L-Ornithine + Urea (R00551, EC 3.5.3.1). Catalysed by arginase: rocF (HZF06_09045).
* Agmatine <=> N-Carbamoylputrescine. Agmatine + H2O <=> N-Carbamoylputrescine + Ammonia (R01416, EC 3.5.3.12). Catalysed by agmatine deiminase: aguA (HZF06_04005).
* (S)-Malate <=> Fumarate. (S)-Malate <=> Fumarate + H2O (R01082, EC 4.2.1.2). Catalysed by fumarate hydratase subunit alpha: HZF06_21100; fumarate hydratase subunit beta: HZF06_21095.
* alpha-D-Glucose 6-phosphate <=> beta-D-Glucose 6-phosphate (R02739, EC 5.3.1.9). Catalysed by glucose-6-phosphate isomerase: HZF06_20030.
* 6-Phospho-D-gluconate <=> D-Ribulose 5-phosphate. 6-Phospho-D-gluconate + NADP+ <=> D-Ribulose 5-phosphate + CO2 + NADPH + H+ (R01528, EC 1.1.1.44). Catalysed by 6-phosphogluconate dehydrogenase: gnd (HZF06_06850).
* 6-Phospho-D-gluconate <=> D-Ribulose 5-phosphate. 6-Phospho-D-gluconate + NAD+ <=> D-Ribulose 5-phosphate + CO2 + NADH + H+ (R10221, EC 1.1.1.343). Catalysed by 6-phosphogluconate dehydrogenase: gnd.
* alpha-D-Glucose 6-phosphate <=> beta-D-Fructose 6-phosphate (R02740, EC 5.3.1.9). Catalysed by glucose-6-phosphate isomerase: HZF06_20030.
* alpha-D-Glucose 6-phosphate <=> D-Fructose 6-phosphate (R13199, EC 5.3.1.9). Catalysed by glucose-6-phosphate isomerase: HZF06_20030.
* D-Glucose 6-phosphate <=> D-Glucose. ATP + D-Glucose <=> ADP + D-Glucose 6-phosphate (R00299, EC 2.7.1.2). Catalysed by glucokinase: HZF06_01285.
* D-Glucose 6-phosphate <=> D-Fructose 6-phosphate (R00771, EC 5.3.1.9). Catalysed by glucose-6-phosphate isomerase: HZF06_20030.
* Starch <=> D-Glucose 1-phosphate. Starch + Orthophosphate <=> Amylose + D-Glucose 1-phosphate (R02111, EC 2.4.1.1). Catalysed by glycogen phosphorylase: HZF06_01110; 4-alpha-glucanotransferase: malQ (HZF06_00205).
* L-Homoserine <=> O-Succinyl-L-homoserine. Succinyl-CoA + L-Homoserine <=> CoA + O-Succinyl-L-homoserine (R01777, EC 2.3.1.46). Catalysed by homoserine O-succinyltransferase/O-acetyltransferase: metA (HZF06_05220).
* O-Succinyl-L-homoserine <=> Succinate + L-Cystathionine. O-Succinyl-L-homoserine + L-Cysteine <=> L-Cystathionine + Succinate (R03260, EC 2.5.1.48). Catalysed by cystathionine gamma-synthase: HZF06_23685.
* L-Threonine <=> Glycine. L-Threonine <=> Glycine + Acetaldehyde (R00751, EC 4.1.2.48). Catalysed by threonine aldolase: ltaE (HZF06_23305).
* Aminofructose 6-phosphate <=> Iminoerythrose 4-phosphate. Aminofructose 6-phosphate + D-Ribose 5-phosphate <=> Iminoerythrose 4-phosphate + Sedoheptulose 7-phosphate (R06590, EC 2.2.1.1). Catalysed by transketolase: HZF06_01655, tkt.
* IMP <=> 1-(5'-Phosphoribosyl)-5-formamido-4-imidazolecarboxamide. IMP + H2O <=> 1-(5'-Phosphoribosyl)-5-formamido-4-imidazolecarboxamide (R01127, EC 3.5.4.10). Catalysed by phosphoribosylaminoimidazolecarboxamide formyltransferase / IMP cyclohydrolase: purH (HZF06_09240).
* IMP <=> Xanthosine 5'-phosphate. IMP + NAD+ + H2O <=> Xanthosine 5'-phosphate + NADH + H+ (R01130, EC 1.1.1.205). Catalysed by IMP dehydrogenase: guaB (HZF06_20205).
* Xanthosine 5'-phosphate <=> Xanthine. Xanthosine 5'-phosphate + Diphosphate <=> Xanthine + 5-Phospho-alpha-D-ribose 1-diphosphate (R02142, EC 2.4.2.8). Catalysed by hypoxanthine phosphoribosyltransferase: hpt (HZF06_15420), hpt (HZF06_21645).
* Xanthosine 5'-phosphate <=> Xanthosine. Xanthosine 5'-phosphate + H2O <=> Xanthosine + Orthophosphate (R02719, EC 3.1.3.5). Catalysed by 2',3'-cyclic-nucleotide 2'-phosphodiesterase / 3'-nucleotidase / 5'-nucleotidase: HZF06_17410.
* Sulfate <=> Adenylyl sulfate. ATP + Sulfate <=> Diphosphate + Adenylyl sulfate (R00529, EC 2.7.7.4). Catalysed by bifunctional enzyme CysN/CysC: HZF06_00570; sulfate adenylyltransferase subunit 2: HZF06_00565.
* L-Asparagine <=> L-Aspartate. ATP + L-Aspartate + L-Glutamine + H2O <=> AMP + Diphosphate + L-Asparagine + L-Glutamate (R00578, EC 6.3.5.4). Catalysed by asparagine synthase (glutamine-hydrolysing): asnB (HZF06_00885).
* (S)-Lactate <=> Pyruvate. (S)-Lactate + NAD+ <=> Pyruvate + NADH + H+ (R00703, EC 1.1.1.27). Catalysed by L-lactate dehydrogenase: HZF06_00895, HZF06_09050, HZF06_12965.
* Ethanol <=> Acetaldehyde. Ethanol + NAD+ <=> Acetaldehyde + NADH + H+ (R00754, EC 1.1.1.1). Catalysed by alcohol dehydrogenase: HZF06_03240; S-(hydroxymethyl)glutathione dehydrogenase / alcohol dehydrogenase: HZF06_01270; acetaldehyde dehydrogenase / alcohol dehydrogenase: adhE (HZF06_01645), adhE (HZF06_05335).
* Butanoyl-CoA <=> Crotonoyl-CoA. Butanoyl-CoA + NAD+ <=> Crotonoyl-CoA + NADH + H+ (R01171, EC 1.3.1.44). Catalysed by enoyl-[acyl-carrier protein] reductase / trans-2-enoyl-CoA reductase (NAD+): HZF06_05325.
* Butanoyl-CoA <=> Crotonoyl-CoA. Butanoyl-CoA + FAD <=> FADH2 + Crotonoyl-CoA (R01175, EC 1.3.8.1). Catalysed by butyryl-CoA dehydrogenase: HZF06_09780, HZF06_20390.
* beta-D-Glucose <=> beta-D-Glucose 6-phosphate. ATP + beta-D-Glucose <=> ADP + beta-D-Glucose 6-phosphate (R01600, EC 2.7.1.2). Catalysed by glucokinase: HZF06_01285.
* alpha-D-Glucose <=> alpha-D-Glucose 6-phosphate. ATP + alpha-D-Glucose <=> ADP + alpha-D-Glucose 6-phosphate (R01786, EC 2.7.1.2). Catalysed by glucokinase: HZF06_01285.
* N-Acetylornithine <=> N-Acetyl-L-glutamate 5-semialdehyde. N-Acetylornithine + 2-Oxoglutarate <=> N-Acetyl-L-glutamate 5-semialdehyde + L-Glutamate (R02283, EC 2.6.1.11). Catalysed by acetylornithine/N-succinyldiaminopimelate aminotransferase: HZF06_23540.
* Prunasin <=> Mandelonitrile. Prunasin + H2O <=> Mandelonitrile + D-Glucose (R02558, EC 3.2.1.21). Catalysed by beta-glucosidase: bglX; beta-glucosidase: HZF06_18020.
* (R,R)-Butane-2,3-diol <=> (R)-Acetoin. (R,R)-Butane-2,3-diol + NAD+ <=> (R)-Acetoin + NADH + H+ (R02946, EC 1.1.1.4). Catalysed by (R,R)-butanediol dehydrogenase / meso-butanediol dehydrogenase / diacetyl reductase: HZF06_20665, HZF06_23290.
* Prunasin <=> Amygdalin. Prunasin + D-Glucose <=> Amygdalin + H2O (R02985, EC 3.2.1.21). Catalysed by beta-glucosidase: bglX; beta-glucosidase: HZF06_18020.
* (S)-3-Hydroxybutanoyl-CoA <=> Crotonoyl-CoA. (S)-3-Hydroxybutanoyl-CoA <=> Crotonoyl-CoA + H2O (R03026, EC 4.2.1.150). Catalysed by short-chain-enoyl-CoA hydratase: HZF06_20395.
* (S)-2-Methylbutanoyl-CoA <=> 2-Methylbut-2-enoyl-CoA. (S)-2-Methylbutanoyl-CoA + Acceptor <=> 2-Methylbut-2-enoyl-CoA + Reduced acceptor (R03172, EC 1.3.8.1). Catalysed by butyryl-CoA dehydrogenase: HZF06_09780, HZF06_20390.
* 5-Phosphoribosylamine <=> 5'-Phosphoribosylglycinamide. ATP + 5-Phosphoribosylamine + Glycine <=> ADP + Orthophosphate + 5'-Phosphoribosylglycinamide (R04144, EC 6.3.4.13). Catalysed by phosphoribosylamine---glycine ligase: purD (HZF06_09245).
* 5'-Phosphoribosyl-N-formylglycinamide <=> 2-(Formamido)-N1-(5'-phosphoribosyl)acetamidine. ATP + 5'-Phosphoribosyl-N-formylglycinamide + L-Glutamine + H2O <=> ADP + Orthophosphate + 2-(Formamido)-N1-(5'-phosphoribosyl)acetamidine + L-Glutamate (R04463, EC 6.3.5.3). Catalysed by phosphoribosylformylglycinamidine synthase: HZF06_09215.
* 2-(Formamido)-N1-(5'-phosphoribosyl)acetamidine <=> Aminoimidazole ribotide. ATP + 2-(Formamido)-N1-(5'-phosphoribosyl)acetamidine <=> ADP + Orthophosphate + Aminoimidazole ribotide (R04208, EC 6.3.3.1). Catalysed by phosphoribosylformylglycinamidine cyclo-ligase: HZF06_09230.
* 5-Carboxyamino-1-(5-phospho-D-ribosyl)imidazole <=> 1-(5-Phospho-D-ribosyl)-5-amino-4-imidazolecarboxylate (R07405, EC 5.4.99.18). Catalysed by 5-(carboxyamino)imidazole ribonucleotide mutase: purE (HZF06_03075).
* 1-(5'-Phosphoribosyl)-5-amino-4-imidazolecarboxamide <=> 1-(5'-Phosphoribosyl)-5-formamido-4-imidazolecarboxamide. 10-Formyltetrahydrofolate + 1-(5'-Phosphoribosyl)-5-amino-4-imidazolecarboxamide <=> Tetrahydrofolate + 1-(5'-Phosphoribosyl)-5-formamido-4-imidazolecarboxamide (R04560, EC 2.1.2.3). Catalysed by phosphoribosylaminoimidazolecarboxamide formyltransferase / IMP cyclohydrolase: purH.
* meso-2,3-Butanediol <=> (S)-Acetoin. meso-2,3-Butanediol + NAD+ <=> (S)-Acetoin + NADH + H+ (R10504, EC 1.1.1.-). Catalysed by (R,R)-butanediol dehydrogenase / meso-butanediol dehydrogenase / diacetyl reductase: HZF06_20665, HZF06_23290.
* Links Sinigrin and Sinigrin-6-phosphate. Sinigrin + Protein N(pi)-phospho-L-histidine <=> Sinigrin-6-phosphate + Protein histidine (R13791, EC 2.7.1.-). Catalysed by beta-glucoside PTS system EIICBA component: HZF06_15205, HZF06_20190, HZF06_23010.
* UDP-glucose <=> D-Glucose 1-phosphate. UTP + D-Glucose 1-phosphate <=> Diphosphate + UDP-glucose (R00289, EC 2.7.7.9). Catalysed by UTP--glucose-1-phosphate uridylyltransferase: galU (HZF06_04580), galU (HZF06_18820).
* Sinigrin-6-phosphate + H2O <=> Allyl isothiocyanate + Sulfate + D-Glucose 6-phosphate (R13792, EC 3.2.1.86). Catalysed by 6-phospho-beta-glucosidase: HZF06_01550, ascB (HZF06_03470), HZF06_03990, HZF06_04000, HZF06_11035, HZF06_13965, HZF06_15200, HZF06_20550, HZF06_23005, HZF06_23160.

[Other genes on the map]
* HZF06_16395: pyruvate, phosphate dikinase [K01006; EC 2.7.9.1]
* plsX (HZF06_10515): phosphate acyltransferase [K03621; EC 2.3.1.274]
* aguB (HZF06_04010): N-carbamoylputrescine amidase [K12251; EC 3.5.1.53]

[Modules complete in this genome]
* Valine/isoleucine biosynthesis, pyruvate => valine / 2-oxobutanoate => isoleucine (M00019)
* Tryptophan biosynthesis, chorismate => tryptophan (M00023)
* Histidine biosynthesis, PRPP => histidine (M00026)
* C5 isoprenoid biosynthesis, non-mevalonate pathway (M00096)
* Leucine biosynthesis, 2-oxoisovalerate => 2-oxoisocaproate (M00432)
* Heme biosynthesis, archaea, siroheme => heme (M00847)
* dTDP-L-Rha biosynthesis, Glc-1P => dTDP-L-Rha (M00793)
